A KEGG organism pathway
Organism: Cotesia typhae (Eukaryotes > Animals > Insects > Hymenoptera)
The steps and any description are KEGG's general ones. This genome's genes are matched to them by orthology.
Only part of this genome's gene assignments is listed here. (part 7 of 8)

Further reactions
  N-Acylsphingosine <=> Ceramide 1-phosphate. Ceramide 1-phosphate + H2O <=> N-Acylsphingosine + Orthophosphate (R06522, EC 3.1.3.4). Catalysed by phospholipid phosphatase: Wun, 141536956; sphingosine-1-phosphate phosphatase 1: 141536843.
  N-Acylsphingosine <=> Sphingomyelin. N-Acylsphingosine + Phosphatidylcholine <=> Sphingomyelin + 1,2-Diacyl-sn-glycerol (R08969, EC 2.7.8.27). Catalysed by sphingomyelin synthase / ceramide phosphoethanolamine synthase / phosphatidylethanolamine phospholipase C: 141536896.
  S-(Hydroxymethyl)glutathione <=> S-Formylglutathione. S-(Hydroxymethyl)glutathione + NAD+ <=> S-Formylglutathione + NADH + H+ (R06983, EC 1.1.1.284). Catalysed by S-(hydroxymethyl)glutathione dehydrogenase / alcohol dehydrogenase: Fdh.
  S-Formylglutathione <=> Formate. S-Formylglutathione + H2O <=> Formate + Glutathione (R00527, EC 3.1.2.12). Catalysed by S-formylglutathione hydrolase: 141536317.
  (GlcNAc)2 (Man)5 (Asn)1 <=> (GlcNAc)3 (Man)5 (Asn)1. UDP-N-acetyl-D-glucosamine + G00012 <=> UDP + G00013 (R05983, EC 2.4.1.101). Catalysed by alpha-1,3-mannosyl-glycoprotein beta-1,2-N-acetylglucosaminyltransferase: Mgat1 (141532749).
  Molybdoenzyme molybdenum cofactor <=> Thio-molybdenum cofactor. Molybdoenzyme molybdenum cofactor + L-Cysteine + Reduced acceptor + H+ <=> Thio-molybdenum cofactor + L-Alanine + H2O + Acceptor (R11583, EC 2.8.1.9). Catalysed by molybdenum cofactor sulfurtransferase: Mal (141523938).
  3-Methoxy-4-hydroxyphenylacetaldehyde <=> Homovanillate. 3-Methoxy-4-hydroxyphenylacetaldehyde + NAD+ + H2O <=> Homovanillate + NADH + H+ (R04888, EC 1.2.1.5). Catalysed by aldehyde dehydrogenase (NAD(P)+): Aldh-iii.
  3-Methoxy-4-hydroxyphenylacetaldehyde <=> Homovanillate. 3-Methoxy-4-hydroxyphenylacetaldehyde + NADP+ + H2O <=> Homovanillate + NADPH + H+ (R04889, EC 1.2.1.5). Catalysed by aldehyde dehydrogenase (NAD(P)+): Aldh-iii.
  gamma-L-Glutamyl-L-cysteine <=> 5-Oxoproline + L-Cysteine (R02743, EC 4.3.2.9). Catalysed by gamma-glutamylcyclotransferase: 141532834, 141532835.
  5-Oxoproline <=> L-Glutamate. ATP + 5-Oxoproline + 2 H2O <=> ADP + Orthophosphate + L-Glutamate (R00251, EC 3.5.2.9). Catalysed by 5-oxoprolinase (ATP-hydrolysing): 141530052.
  Propanoate <=> Propanoyl-CoA. ATP + Propanoate + CoA <=> AMP + Diphosphate + Propanoyl-CoA (R00925, EC 6.2.1.1, 6.2.1.17). Catalysed by acetyl-CoA synthetase: Accoas; propionyl-CoA synthetase: 141527703.
  D-Tagatose 6-phosphate <=> D-Tagatose 1,6-bisphosphate. D-Tagatose 6-phosphate + ATP <=> D-Tagatose 1,6-bisphosphate + ADP (R03236, EC 2.7.1.11). Catalysed by 6-phosphofructokinase 1: Pfk.
  D-Tagatose 6-phosphate <=> D-Tagatose 1,6-bisphosphate. CTP + D-Tagatose 6-phosphate <=> CDP + D-Tagatose 1,6-bisphosphate (R03237, EC 2.7.1.11). Catalysed by 6-phosphofructokinase 1: Pfk.
  D-Tagatose 6-phosphate <=> D-Tagatose 1,6-bisphosphate. UTP + D-Tagatose 6-phosphate <=> UDP + D-Tagatose 1,6-bisphosphate (R03238, EC 2.7.1.11). Catalysed by 6-phosphofructokinase 1: Pfk.
  D-Tagatose 6-phosphate <=> D-Tagatose 1,6-bisphosphate. ITP + D-Tagatose 6-phosphate <=> IDP + D-Tagatose 1,6-bisphosphate (R03239, EC 2.7.1.11). Catalysed by 6-phosphofructokinase 1: Pfk.
  D-myo-Inositol 1,4,5-trisphosphate <=> 1D-myo-Inositol 1,4-bisphosphate. D-myo-Inositol 1,4,5-trisphosphate + H2O <=> 1D-myo-Inositol 1,4-bisphosphate + Orthophosphate (R03394, EC 3.1.3.56). Catalysed by inositol polyphosphate 5-phosphatase INPP5A: 5ptasei; inositol polyphosphate 5-phosphatase INPP5J/K: 141531641.
  1D-myo-Inositol 1,4-bisphosphate <=> myo-Inositol 4-phosphate. 1D-myo-Inositol 1,4-bisphosphate + H2O <=> myo-Inositol 4-phosphate + Orthophosphate (R03393, EC 3.1.3.57). Catalysed by inositol polyphosphate 1-phosphatase: Ipp.
  myo-Inositol 4-phosphate <=> myo-Inositol. myo-Inositol 4-phosphate + H2O <=> myo-Inositol + Orthophosphate (R01186, EC 3.1.3.25). Catalysed by myo-inositol-1(or 4)-monophosphatase: 141535642, 141536660, 141536661, 141537964.
  D-myo-Inositol 1,4,5-trisphosphate <=> 1D-myo-Inositol 1,3,4,5-tetrakisphosphate. 1D-myo-Inositol 1,3,4,5-tetrakisphosphate + H2O <=> D-myo-Inositol 1,4,5-trisphosphate + Orthophosphate (R03434, EC 3.1.3.62). Catalysed by multiple inositol-polyphosphate phosphatase / 2,3-bisphosphoglycerate 3-phosphatase: 141525008, 141531816.
  1D-myo-Inositol 1,3,4,5-tetrakisphosphate <=> 1D-myo-Inositol 1,3,4-trisphosphate. ATP + 1D-myo-Inositol 1,3,4-trisphosphate <=> ADP + 1D-myo-Inositol 1,3,4,5-tetrakisphosphate (R03428, EC 2.7.1.159). Catalysed by inositol-1,3,4-trisphosphate 5/6-kinase / inositol-tetrakisphosphate 1-kinase: 141528568.
  D-myo-Inositol 1,4,5-trisphosphate <=> 1D-myo-Inositol 1,4,5,6-tetrakisphosphate. ATP + D-myo-Inositol 1,4,5-trisphosphate <=> ADP + 1D-myo-Inositol 1,4,5,6-tetrakisphosphate (R05800, EC 2.7.1.151). Catalysed by inositol-polyphosphate multikinase: Ipk2.
  1D-myo-Inositol 1,4,5,6-tetrakisphosphate <=> 1D-myo-Inositol 1,3,4,5,6-pentakisphosphate. ATP + 1D-myo-Inositol 1,4,5,6-tetrakisphosphate <=> ADP + 1D-myo-Inositol 1,3,4,5,6-pentakisphosphate (R05801, EC 2.7.1.151). Catalysed by inositol-polyphosphate multikinase: Ipk2.
  4-Aminobutyraldehyde <=> 4-Aminobutanoate. 4-Aminobutyraldehyde + NADP+ + H2O <=> 4-Aminobutanoate + NADPH + H+ (R01986, EC 1.2.1.3). Catalysed by aldehyde dehydrogenase (NAD+): Aldh, 141535339, 141535340, 141535342; aldehyde dehydrogenase family 7 member A1: Aldh7a1.
  4-Aminobutyraldehyde <=> 4-Aminobutanoate. 4-Aminobutyraldehyde + NAD+ + H2O <=> 4-Aminobutanoate + NADH + H+ (R02549, EC 1.2.1.3). Catalysed by aldehyde dehydrogenase (NAD+): Aldh, 141535339, 141535340, 141535342; aldehyde dehydrogenase family 7 member A1: Aldh7a1.
  Spermidine <=> Spermine. S-Adenosylmethioninamine + Spermidine <=> 5'-Methylthioadenosine + Spermine (R02869, EC 2.5.1.22). Catalysed by spermine synthase: Sms (141530198).
  5-Hydroxy-N-formylkynurenine <=> 5-Hydroxykynurenine. 5-Hydroxy-N-formylkynurenine + H2O <=> 5-Hydroxykynurenine + Formate (R04911, EC 3.5.1.9). Catalysed by arylformamidase: Kfase.
  3-Methoxy-4-hydroxyphenylglycolaldehyde <=> 3-Methoxy-4-hydroxymandelate. 3-Methoxy-4-hydroxyphenylglycolaldehyde + NAD+ + H2O <=> 3-Methoxy-4-hydroxymandelate + NADH + H+ (R04891, EC 1.2.1.5). Catalysed by aldehyde dehydrogenase (NAD(P)+): Aldh-iii.
  3-Methoxy-4-hydroxyphenylglycolaldehyde <=> 3-Methoxy-4-hydroxymandelate. 3-Methoxy-4-hydroxyphenylglycolaldehyde + NADP+ + H2O <=> 3-Methoxy-4-hydroxymandelate + NADPH + H+ (R04892, EC 1.2.1.5). Catalysed by aldehyde dehydrogenase (NAD(P)+): Aldh-iii.
  3,4-Dihydroxymandelaldehyde <=> 3,4-Dihydroxyphenylethyleneglycol. 3,4-Dihydroxyphenylethyleneglycol + NAD+ <=> 3,4-Dihydroxymandelaldehyde + NADH + H+ (R04880, EC 1.1.1.1). Catalysed by S-(hydroxymethyl)glutathione dehydrogenase / alcohol dehydrogenase: Fdh.
  3,4-Dihydroxymandelaldehyde <=> 3,4-Dihydroxymandelate. 3,4-Dihydroxymandelaldehyde + NAD+ + H2O <=> 3,4-Dihydroxymandelate + NADH + H+ (R04882, EC 1.2.1.5). Catalysed by aldehyde dehydrogenase (NAD(P)+): Aldh-iii.
  3,4-Dihydroxymandelaldehyde <=> 3,4-Dihydroxymandelate. 3,4-Dihydroxymandelaldehyde + NADP+ + H2O <=> 3,4-Dihydroxymandelate + NADPH + H+ (R04883, EC 1.2.1.5). Catalysed by aldehyde dehydrogenase (NAD(P)+): Aldh-iii.
  L-Glutamate 5-semialdehyde <=> L-Glutamate. L-Glutamate 5-semialdehyde + NAD+ + H2O <=> L-Glutamate + NADH + H+ (R00245, EC 1.2.1.88). Catalysed by 1-pyrroline-5-carboxylate dehydrogenase: P5cdh1.
  3'-Phosphoadenylyl sulfate <=> Adenylyl sulfate. 3'-Phosphoadenylyl sulfate + H2O <=> Adenylyl sulfate + Orthophosphate (R00508, EC 3.1.3.7). Catalysed by 3'(2'), 5'-bisphosphate nucleotidase: 141531295; Golgi-resident PAP phosphatase: 141524447.
  D-Galactose <=> Galactitol. D-Galactose + NADH + H+ <=> Galactitol + NAD+ (R01093, EC 1.1.1.21). Catalysed by aldehyde reductase: 141528864, 141528865.
  D-Galactose <=> Galactitol. D-Galactose + NADPH + H+ <=> Galactitol + NADP+ (R01095, EC 1.1.1.21). Catalysed by aldehyde reductase: 141528864, 141528865.
  Lactose <=> alpha-D-Glucose + D-Galactose. Lactose + H2O <=> alpha-D-Glucose + D-Galactose (R01678, EC 3.2.1.23). Catalysed by beta-galactosidase: 141527243.
  1-Alkyl-2-acylglycerol <=> 1-Alkyl-2-acylglycerophosphoethanolamine. CDP-ethanolamine + 1-Alkyl-2-acylglycerol <=> CMP + 1-Alkyl-2-acylglycerophosphoethanolamine (R06364, EC 2.7.8.1). Catalysed by ethanolaminephosphotransferase: 141534934; choline/ethanolamine phosphotransferase: Bbc.
  sn-Glycerol 3-phosphate <=> Glycerone phosphate. sn-Glycerol 3-phosphate + NAD+ <=> Glycerone phosphate + NADH + H+ (R00842, EC 1.1.1.8). Catalysed by glycerol-3-phosphate dehydrogenase (NAD+): Gpdh1 (141524439), 141524440.
  sn-Glycerol 3-phosphate <=> Glycerol. ATP + Glycerol <=> ADP + sn-Glycerol 3-phosphate (R00847, EC 2.7.1.30). Catalysed by glycerol kinase: Gk1 (141524115), 141529060, 141530956, 141531275.
  sn-Glycerol 3-phosphate <=> Glycerone phosphate. sn-Glycerol 3-phosphate + FAD <=> Glycerone phosphate + FADH2 (R00848, EC 1.1.5.3). Catalysed by glycerol-3-phosphate dehydrogenase: Gpo1 (141531221).
  Acylglycerone phosphate <=> O-Alkylglycerone phosphate. Acylglycerone phosphate + Long-chain alcohol <=> O-Alkylglycerone phosphate + Long-chain acid anion (R04311, EC 2.5.1.26). Catalysed by alkyldihydroxyacetonephosphate synthase: Agps (141524168).
  1-Alkyl-2-acetyl-sn-glycerol <=> 2-Acetyl-1-alkyl-sn-glycero-3-phosphocholine. CDP-choline + 1-Alkyl-2-acetyl-sn-glycerol <=> CMP + 2-Acetyl-1-alkyl-sn-glycero-3-phosphocholine (R04321, EC 2.7.8.2). Catalysed by choline/ethanolamine phosphotransferase: Bbc.
  2-Acetyl-1-alkyl-sn-glycero-3-phosphocholine <=> 1-Organyl-2-lyso-sn-glycero-3-phosphocholine. Acetyl-CoA + 1-Organyl-2-lyso-sn-glycero-3-phosphocholine <=> CoA + 2-Acetyl-1-alkyl-sn-glycero-3-phosphocholine (R03437, EC 2.3.1.67). Catalysed by lysophosphatidylcholine acyltransferase / lyso-PAF acetyltransferase: Lpcat (141538502).
  1-Organyl-2-lyso-sn-glycero-3-phosphocholine <=> 1-Radyl-2-acyl-sn-glycero-3-phosphocholine. Acyl-CoA + 1-Organyl-2-lyso-sn-glycero-3-phosphocholine <=> CoA + 1-Radyl-2-acyl-sn-glycero-3-phosphocholine (R03438, EC 2.3.1.23). Catalysed by lysophosphatidylcholine acyltransferase / lyso-PAF acetyltransferase: Lpcat.
  1-Organyl-2-lyso-sn-glycero-3-phosphocholine <=> 1-Radyl-2-acyl-sn-glycero-3-phosphocholine. 1-Radyl-2-acyl-sn-glycero-3-phosphocholine + H2O <=> 1-Organyl-2-lyso-sn-glycero-3-phosphocholine + Carboxylate (R07387, EC 3.1.1.4). Catalysed by secretory phospholipase A2: Gxivspla2, 141534170.
  2-Acetyl-1-alkyl-sn-glycero-3-phosphocholine <=> 1-Organyl-2-lyso-sn-glycero-3-phosphocholine. 2-Acetyl-1-alkyl-sn-glycero-3-phosphocholine + H2O <=> 1-Organyl-2-lyso-sn-glycero-3-phosphocholine + Acetate (R04452, EC 3.1.1.47). Catalysed by platelet-activating factor acetylhydrolase IB subunit alpha: Lis-1 (141531851).
  1,2-Diacyl-sn-glycerol <=> Phosphatidate. ATP + 1,2-Diacyl-sn-glycerol <=> ADP + Phosphatidate (R02240, EC 2.7.1.107). Catalysed by diacylglycerol kinase (ATP): Rdga (141525139), Dgkepsilon (141527207), Dgk (141527910), 141530813, 141536277.
  N-Acetyl-D-glucosamine 6-phosphate <=> D-Glucosamine 6-phosphate. N-Acetyl-D-glucosamine 6-phosphate + H2O <=> D-Glucosamine 6-phosphate + Acetate (R02059, EC 3.5.1.25). Catalysed by N-acetylglucosamine-6-phosphate deacetylase: 141533801.
  3-(Methylthio)propanoate <=> 1,2-Dihydroxy-5-(methylthio)pent-1-en-3-one. 1,2-Dihydroxy-5-(methylthio)pent-1-en-3-one + Oxygen <=> 3-(Methylthio)propanoate + Formate + CO (R07363, EC 1.13.11.53). Catalysed by 1,2-dihydroxy-3-keto-5-methylthiopentene dioxygenase: Adi1.
  Phytic acid <=> 1-Diphosinositol pentakisphosphate. ATP + Phytic acid <=> ADP + 1-Diphosinositol pentakisphosphate (R05799, EC 2.7.4.24). Catalysed by inositol-hexakisphosphate/diphosphoinositol-pentakisphosphate 1-kinase: L(1)g0196 (141532913).
  1-Diphosinositol pentakisphosphate <=> 1D-myo-Inositol 1,5-bis(diphosphate) 2,3,4,6-tetrakisphosphate. ATP + 1-Diphosinositol pentakisphosphate <=> ADP + 1D-myo-Inositol 1,5-bis(diphosphate) 2,3,4,6-tetrakisphosphate (R10548, EC 2.7.4.21). Catalysed by inositol-hexakisphosphate 5-kinase: 141524602.
  Phytic acid <=> 5-PP-InsP5. ATP + Phytic acid <=> ADP + 5-PP-InsP5 (R09087, EC 2.7.4.21). Catalysed by inositol-hexakisphosphate 5-kinase: 141524602.
  5-PP-InsP5 <=> 1D-myo-Inositol 1,5-bis(diphosphate) 2,3,4,6-tetrakisphosphate. ATP + 5-PP-InsP5 <=> ADP + 1D-myo-Inositol 1,5-bis(diphosphate) 2,3,4,6-tetrakisphosphate (R08964, EC 2.7.4.24). Catalysed by inositol-hexakisphosphate/diphosphoinositol-pentakisphosphate 1-kinase: L(1)g0196.
  1-Acylglycerol <=> 1-Acyl-sn-glycerol 3-phosphate. ATP + 1-Acylglycerol <=> ADP + 1-Acyl-sn-glycerol 3-phosphate (R02757, EC 2.7.1.94). Catalysed by acylglycerol kinase: Mulk (141530245).
  Globotriaosylceramide <=> Globoside. H2O + Globoside <=> N-Acetyl-D-galactosamine + Globotriaosylceramide (R05963, EC 3.2.1.52). Catalysed by hexosaminidase: 141524882, 141528934, Hexo1, 141536754.
  Globoside <=> IV4-alpha-Gal-Gb4Cer. UDP-D-galactose + Globoside <=> UDP + IV4-alpha-Gal-Gb4Cer (R11376, EC 2.4.1.228). Catalysed by lactosylceramide 4-alpha-galactosyltransferase: 141524423, 141533097.
  NORint <=> NOR2 antigen. UDP-D-galactose + NORint <=> UDP + NOR2 antigen (R11377, EC 2.4.1.228). Catalysed by lactosylceramide 4-alpha-galactosyltransferase: 141524423, 141533097.
  GM2 <=> GM1. GM1 + H2O <=> GM2 + D-Galactose (R06010, EC 3.2.1.23). Catalysed by beta-galactosidase: 141527243.
  GM3 <=> GM2. GM2 + H2O <=> GM3 + N-Acetyl-D-galactosamine (R06004, EC 3.2.1.52). Catalysed by hexosaminidase: 141524882, 141528934, Hexo1, 141536754.
  Phosphatidylethanolamine <=> Phosphatidate. Phosphatidylethanolamine + H2O <=> Ethanolamine + Phosphatidate (R02051, EC 3.1.4.4). Catalysed by phospholipase D1/2: Pld; phospholipase D3/4: 141528954.
  CDP-diacylglycerol <=> Phosphatidylglycerophosphate. CDP-diacylglycerol + sn-Glycerol 3-phosphate <=> CMP + Phosphatidylglycerophosphate (R01801, EC 2.7.8.5). Catalysed by CDP-diacylglycerol---glycerol-3-phosphate 3-phosphatidyltransferase: Pgs1 (141527488).
  CDP-diacylglycerol + Phosphatidylglycerol <=> Cardiolipin. Phosphatidylglycerol + CDP-diacylglycerol <=> Cardiolipin + CMP (R02030, EC 2.7.8.41). Catalysed by cardiolipin synthase (CMP-forming): Cls (141531415).
  D-Glucose 6-phosphate <=> D-Glucose. ATP + D-Glucose <=> ADP + D-Glucose 6-phosphate (R00299, EC 2.7.1.1). Catalysed by hexokinase: 141530643, Hex-a.
  D-Glucose 6-phosphate <=> D-Fructose 6-phosphate (R00771, EC 5.3.1.9). Catalysed by glucose-6-phosphate isomerase: Pgi.
  D-Glucose 6-phosphate <=> 1D-myo-Inositol 3-phosphate (R07324, EC 5.5.1.4). Catalysed by myo-inositol-1-phosphate synthase: Inos (141538405).
  Lactosylceramide <=> Glucosylceramide. Lactosylceramide + H2O <=> Glucosylceramide + D-Galactose (R03355, EC 3.2.1.23). Catalysed by beta-galactosidase: 141527243.
  Lactosylceramide sulfate <=> Gangliotriaosylceramide-II3 sulfate. Gangliotriaosylceramide-II3 sulfate + H2O <=> Lactosylceramide sulfate + N-Acetyl-D-galactosamine (R12963, EC 3.2.1.52). Catalysed by hexosaminidase: 141524882, 141528934, Hexo1, 141536754.
  Glutathione <=> Cys-Gly. Glutathione + H2O <=> Cys-Gly + L-Glutamate (R00494, EC 3.4.19.13). Catalysed by gamma-glutamyltranspeptidase / glutathione hydrolase / leukotriene-C4 hydrolase: 141536309, 141536310, 141538513, 141538514.
  Cys-Gly <=> Glycine + L-Cysteine. Cys-Gly + H2O <=> L-Cysteine + Glycine (R00899, EC 3.4.11.1, 3.4.11.2). Catalysed by leucyl aminopeptidase: 141528388; aminopeptidase N: Superdeath (141525731); cytosol aminopeptidase: 141524431.
  Glutathione <=> (5-L-Glutamyl)-L-amino acid. Glutathione + L-Amino acid <=> Cys-Gly + (5-L-Glutamyl)-L-amino acid (R01262, EC 2.3.2.2). Catalysed by gamma-glutamyltranspeptidase / glutathione hydrolase / leukotriene-C4 hydrolase: 141536309, 141536310, 141538513, 141538514.
  (5-L-Glutamyl)-L-amino acid <=> 5-Oxoproline. (5-L-Glutamyl)-L-amino acid <=> 5-Oxoproline + L-Amino acid (R03749, EC 4.3.2.9). Catalysed by gamma-glutamylcyclotransferase: 141532834, 141532835.
  Glutathione <=> R-S-Glutathione. RX + Glutathione <=> Halide + R-S-Glutathione (R03522, EC 2.5.1.18). Catalysed by glutathione S-transferase: 141524973, 141527014, 141529154, 141529155, Gfzf (141536801); prostaglandin-H2 D-isomerase / glutathione transferase: Gsts4 (141530608), 141530869.
  R-S-Glutathione <=> R-S-Cysteinylglycine. R-S-Glutathione + H2O <=> R-S-Cysteinylglycine + L-Glutamate (R03916, EC 2.3.2.2). Catalysed by gamma-glutamyltranspeptidase / glutathione hydrolase / leukotriene-C4 hydrolase: 141536309, 141536310, 141538513, 141538514.
  R-S-Cysteinylglycine <=> S-Substituted L-cysteine. R-S-Cysteinylglycine + H2O <=> S-Substituted L-cysteine + Glycine (R04951, EC 3.4.11.1, 3.4.11.2). Catalysed by leucyl aminopeptidase: 141528388; aminopeptidase N: Superdeath; cytosol aminopeptidase: 141524431.
  Glutathione <=> 5-Oxoproline + Cys-Gly. Glutathione <=> Cys-Gly + 5-Oxoproline (R11861, EC 4.3.2.7). Catalysed by glutathione-specific gamma-glutamylcyclotransferase: 141526122, 141527424.
  Glutathione disulfide <=> Glutathione. 2 Glutathione + ROOH <=> Glutathione disulfide + H2O + ROH (R12578, EC 1.11.1.27). Catalysed by peroxiredoxin 6: Prx6a.
  Lc4Cer <=> IV2Fuc-Lc4Cer. GDP-L-fucose + Lc4Cer <=> GDP + IV2Fuc-Lc4Cer (R06156, EC 2.4.1.69). Catalysed by galactoside 2-L-fucosyltransferase 1/2: 141525251.
  (Gal)3 (Glc)1 (GlcNAc)1 (Cer)1 <=> Type IB glycolipid. GDP-L-fucose + G00038 <=> GDP + Type IB glycolipid (R06170, EC 2.4.1.69). Catalysed by galactoside 2-L-fucosyltransferase 1/2: 141525251.
  IV3Gala-nLc4-Cer <=> Type II B antigen. GDP-L-fucose + IV3Gala-nLc4-Cer <=> GDP + Type II B antigen (R06027, EC 2.4.1.-). Catalysed by galactoside 2-L-fucosyltransferase 1/2: 141525251.
  Paragloboside <=> IV2Fuc-nLc4Cer. GDP-L-fucose + Paragloboside <=> GDP + IV2Fuc-nLc4Cer (R06024, EC 2.4.1.69). Catalysed by galactoside 2-L-fucosyltransferase 1/2: 141525251.
  Paragloboside <=> IV4Gala-nLc4-Cer. UDP-D-galactose + Paragloboside <=> UDP + IV4Gala-nLc4-Cer (R11375, EC 2.4.1.228). Catalysed by lactosylceramide 4-alpha-galactosyltransferase: 141524423, 141533097.
  Dolichyl diphosphate <=> Dolichyl phosphate. Dolichyl diphosphate + H2O <=> Dolichyl phosphate + Orthophosphate (R01004, EC 3.6.1.43). Catalysed by dolichyldiphosphatase: 141532738.
  Peptide <=> L-Proline. Peptide + H2O <=> L-Proline + Peptide (R00135, EC 3.4.11.5). Catalysed by cytosol aminopeptidase: 141524431.
  Pyridoxal <=> Pyridoxal phosphate. Pyridoxal phosphate + H2O <=> Pyridoxal + Orthophosphate (R00173, EC 3.1.3.74). Catalysed by pyridoxal phosphate phosphatase PHOSPHO2: 141534451.
  L-Asparagine <=> L-Aspartate. ATP + L-Aspartate + L-Glutamine + H2O <=> AMP + Diphosphate + L-Asparagine + L-Glutamate (R00578, EC 6.3.5.4). Catalysed by asparagine synthase (glutamine-hydrolysing): Asns (141527846).
  IDP <=> IMP. IDP + H2O <=> IMP + Orthophosphate (R00961, EC 3.6.1.6). Catalysed by ectonucleoside triphosphate diphosphohydrolase 5/6: 141535748; soluble calcium-activated nucleotidase 1: 141527514.
  ITP <=> IMP. ITP + H2O <=> IMP + Diphosphate (R00720, EC 3.6.1.66). Catalysed by XTP/dITP diphosphohydrolase: 141535628.
  ITP <=> IDP. ATP + IDP <=> ADP + ITP (R00722, EC 2.7.4.6). Catalysed by nucleoside-diphosphate kinase: Awd, Nmdyn-d7, 141537850.
  Ethanol <=> Acetaldehyde. Ethanol + NADP+ <=> Acetaldehyde + NADPH + H+ (R00746, EC 1.1.1.2). Catalysed by alcohol dehydrogenase (NADP+): 141530723, 141531407.
  Ethanol <=> Acetaldehyde. Ethanol + NAD+ <=> Acetaldehyde + NADH + H+ (R00754, EC 1.1.1.1). Catalysed by S-(hydroxymethyl)glutathione dehydrogenase / alcohol dehydrogenase: Fdh.
  D-Sorbitol <=> D-Fructose. D-Sorbitol + NAD+ <=> D-Fructose + NADH + H+ (R00875, EC 1.1.1.14). Catalysed by L-iditol 2-dehydrogenase: 141532892.
  P1,P4-Bis(5'-uridyl) tetraphosphate <=> UTP. P1,P4-Bis(5'-uridyl) tetraphosphate + H2O <=> UTP + UMP (R00969, EC 3.6.1.17). Catalysed by bis(5'-nucleosidyl)-tetraphosphatase: Apf.
  Dolichyl phosphate D-mannose <=> GDP-mannose + Dolichyl phosphate. GDP-mannose + Dolichyl phosphate <=> GDP + Dolichyl phosphate D-mannose (R01009, EC 2.4.1.83). Catalysed by dolichol-phosphate mannosyltransferase: Dpm1 (141529932); dolichol-phosphate mannosyltransferase subunit 3: Dpm3 (141537331).
  D-Ribose <=> D-Ribose 5-phosphate. ATP + D-Ribose <=> ADP + D-Ribose 5-phosphate (R01051, EC 2.7.1.15). Catalysed by ribokinase: 141530701.
  ADP-ribose <=> D-Ribose 5-phosphate. ADP-ribose + H2O <=> AMP + D-Ribose 5-phosphate (R01054, EC 3.6.1.13). Catalysed by ADP-ribose diphosphatase: 141533803.
  Histamine <=> L-Histidine. L-Histidine <=> Histamine + CO2 (R01167, EC 4.1.1.22). Catalysed by histidine decarboxylase: Hdc (141523989).
  P1,P4-Bis(5'-guanosyl) tetraphosphate <=> GTP. P1,P4-Bis(5'-guanosyl) tetraphosphate + H2O <=> GTP + GMP (R01232, EC 3.6.1.17). Catalysed by bis(5'-nucleosidyl)-tetraphosphatase: Apf.
  Acyl-[acyl-carrier protein] <=> trans-2,3-Dehydroacyl-[acyl-carrier protein]. Acyl-[acyl-carrier protein] + NADP+ <=> trans-2,3-Dehydroacyl-[acyl-carrier protein] + NADPH + H+ (R01404, EC 1.3.1.-). Catalysed by fatty acid synthase, animal type: 141526445, Fasn1; mitochondrial enoyl-[acyl-carrier protein] reductase / trans-2-enoyl-CoA reductase: 141532852.
  D-Xylose <=> D-Xylonolactone. D-Xylose + NADP+ <=> D-Xylonolactone + NADPH + H+ (R01430, EC 1.1.1.179). Catalysed by dihydrodiol dehydrogenase / D-xylose 1-dehydrogenase (NADP): 141530520.
  D-Xylose <=> Xylitol. Xylitol + NADP+ <=> D-Xylose + NADPH + H+ (R01431, EC 1.1.1.21). Catalysed by aldehyde reductase: 141528864, 141528865.
  Cob(I)alamin <=> Cobamide coenzyme. ATP + Cob(I)alamin <=> Triphosphate + Cobamide coenzyme (R01492, EC 2.5.1.17). Catalysed by cob(I)alamin adenosyltransferase: 141531797.
  Deoxycytidine <=> dCMP. dCMP + H2O <=> Deoxycytidine + Orthophosphate (R01664, EC 3.1.3.5, 3.1.3.89). Catalysed by 5'-nucleotidase: Nt5b; 5'-deoxynucleotidase: 141538108; 5'-nucleotidase: 141525873, 141525886.
  Pyridoxal <=> Pyridoxamine. Pyridoxamine + H2O + Oxygen <=> Pyridoxal + Ammonia + Hydrogen peroxide (R01710, EC 1.4.3.5). Catalysed by pyridoxamine 5'-phosphate oxidase: 141529706, 141533659.
  Pyridoxal <=> Pyridoxine. Pyridoxine + Oxygen <=> Pyridoxal + Hydrogen peroxide (R01711, EC 1.4.3.5). Catalysed by pyridoxamine 5'-phosphate oxidase: 141529706, 141533659.
  (R)-S-Lactoylglutathione <=> (R)-Lactate. (R)-S-Lactoylglutathione + H2O <=> Glutathione + (R)-Lactate (R01736, EC 3.1.2.6). Catalysed by hydroxyacylglutathione hydrolase: 141524424.
  D-Sorbitol <=> alpha-D-Glucose. D-Sorbitol + NADP+ <=> alpha-D-Glucose + NADPH + H+ (R01787, EC 1.1.1.21). Catalysed by aldehyde reductase: 141528864, 141528865.
  Sedoheptulose <=> Sedoheptulose 7-phosphate. ATP + Sedoheptulose <=> ADP + Sedoheptulose 7-phosphate (R01844, EC 2.7.1.14). Catalysed by sedoheptulokinase: 141531770.
  D-Glucosamine <=> D-Glucosamine 6-phosphate. ATP + D-Glucosamine <=> ADP + D-Glucosamine 6-phosphate (R01961, EC 2.7.1.1). Catalysed by hexokinase: 141530643, Hex-a.
  Imidazole-4-acetaldehyde <=> Imidazole-4-acetate. Imidazole-4-acetaldehyde + NAD+ + H2O <=> Imidazole-4-acetate + NADH + H+ (R04065, EC 1.2.1.3). Catalysed by aldehyde dehydrogenase (NAD+): Aldh, 141535339, 141535340, 141535342; aldehyde dehydrogenase family 7 member A1: Aldh7a1.
  Methylimidazole acetaldehyde <=> Methylimidazoleacetic acid. Methylimidazole acetaldehyde + NAD+ + H2O <=> Methylimidazoleacetic acid + NADH + H+ (R04996, EC 1.2.1.5). Catalysed by aldehyde dehydrogenase (NAD(P)+): Aldh-iii.
  5alpha-Pregnane-3,20-dione <=> Progesterone. 5alpha-Pregnane-3,20-dione + NADP+ <=> Progesterone + NADPH + H+ (R02208, EC 1.3.1.22). Catalysed by 3-oxo-5-alpha-steroid 4-dehydrogenase 3 / polyprenol reductase: 141529318.
  Arachidonate <=> Phosphatidylcholine. Phosphatidylcholine + H2O <=> 1-Acyl-sn-glycero-3-phosphocholine + Arachidonate (R01317, EC 3.1.1.4). Catalysed by secretory phospholipase A2: Gxivspla2, 141534170.
  Prostaglandin D2 <=> Prostaglandin H2. Prostaglandin H2 <=> Prostaglandin D2 (R02266, EC 5.3.99.2). Catalysed by prostaglandin-H2 D-isomerase / glutathione transferase: Gsts4, 141530869.
  Nicotinamide-beta-riboside <=> Nicotinamide. Nicotinamide-beta-riboside + Orthophosphate <=> Nicotinamide + alpha-D-Ribose 1-phosphate (R02294, EC 2.4.2.1). Catalysed by purine-nucleoside phosphorylase: 141534691.
  Nicotinamide-beta-riboside <=> Nicotinamide D-ribonucleotide. Nicotinamide D-ribonucleotide + H2O <=> Nicotinamide-beta-riboside + Orthophosphate (R02323, EC 3.1.3.5). Catalysed by 5'-nucleotidase: Nt5b; 5'-nucleotidase: 141525873, 141525886.
  Nicotinamide-beta-riboside <=> Nicotinamide D-ribonucleotide. ATP + Nicotinamide-beta-riboside <=> ADP + Nicotinamide D-ribonucleotide (R02324, EC 2.7.1.22). Catalysed by nicotinamide/nicotinate riboside kinase: Nrk1.
  Bilirubin <=> Bilirubin beta-diglucuronide. 2 UDP-glucuronate + Bilirubin <=> 2 UDP + Bilirubin beta-diglucuronide (R02389, EC 2.4.1.17). Catalysed by glucuronosyltransferase: 141529949, 141538573.
  Bilirubin <=> Biliverdin. Bilirubin + NAD+ <=> Biliverdin + NADH + H+ (R02391, EC 1.3.1.24). Catalysed by biliverdin reductase / flavin reductase: 141530452.
  Bilirubin <=> Biliverdin. Bilirubin + NADP+ <=> Biliverdin + NADPH + H+ (R02393, EC 1.3.1.24). Catalysed by biliverdin reductase / flavin reductase: 141530452.
  Cysteamine <=> Hypotaurine. Cysteamine + Oxygen <=> Hypotaurine (R02467, EC 1.13.11.19). Catalysed by cysteamine dioxygenase: 141530528.
  Deoxycytidine <=> Deoxyuridine. Deoxycytidine + H2O <=> Deoxyuridine + Ammonia (R02485, EC 3.5.4.5). Catalysed by cytidine deaminase: 141530206.
  Deoxyuridine <=> dUMP. dUMP + H2O <=> Deoxyuridine + Orthophosphate (R02102, EC 3.1.3.5, 3.1.3.89). Catalysed by 5'-nucleotidase: Nt5b; 5'-deoxynucleotidase: 141538108; 5'-nucleotidase: 141525873, 141525886.
  Deoxyuridine <=> Uracil. Deoxyuridine + Orthophosphate <=> Uracil + 2-Deoxy-D-ribose 1-phosphate (R02484, EC 2.4.2.3, 2.4.2.1). Catalysed by uridine phosphorylase: 141525837; purine-nucleoside phosphorylase: 141534691.
  Cinnamoyl-CoA <=> trans-Cinnamate. ATP + trans-Cinnamate + CoA <=> AMP + Diphosphate + Cinnamoyl-CoA (R02255, EC 6.2.1.12). Catalysed by 4-coumarate--CoA ligase: 141538262.
  (R)-Lactaldehyde <=> Methylglyoxal. (R)-Lactaldehyde + NAD+ <=> Methylglyoxal + NADH + H+ (R02527, EC 1.1.1.79). Catalysed by glyoxylate/hydroxypyruvate reductase: 141526667.
  Prostaglandin E2 <=> Prostaglandin H2. Prostaglandin H2 <=> Prostaglandin E2 (R02265, EC 5.3.99.3). Catalysed by microsomal prostaglandin-E synthase 2: Su(p) (141529164); cytosolic prostaglandin-E synthase: P23 (141526376).
  N-Trimethyl-2-aminoethylphosphonate <=> CMP-N-trimethyl-2-aminoethylphosphonate. CTP + N-Trimethyl-2-aminoethylphosphonate <=> Diphosphate + CMP-N-trimethyl-2-aminoethylphosphonate (R02590, EC 2.7.7.15). Catalysed by choline-phosphate cytidylyltransferase: 141535801.
  CMP-N-trimethyl-2-aminoethylphosphonate <=> Diacylglyceryl-N-trimethyl-2-aminoethylphosphonate. CMP-N-trimethyl-2-aminoethylphosphonate + 1,2-Diacyl-sn-glycerol <=> CMP + Diacylglyceryl-N-trimethyl-2-aminoethylphosphonate (R04922, EC 2.7.8.2). Catalysed by choline/ethanolamine phosphotransferase: Bbc.
  beta-D-Fructose 6-phosphate <=> alpha-D-Glucose 6-phosphate. alpha-D-Glucose 6-phosphate <=> beta-D-Fructose 6-phosphate (R02740, EC 5.3.1.9). Catalysed by glucose-6-phosphate isomerase: Pgi.
  2-Deoxy-D-ribose 1-phosphate <=> 2-Deoxy-D-ribose 5-phosphate (R02749, EC 5.4.2.7). Catalysed by phosphoglucomutase / phosphopentomutase: Pgm2a.
  2-Deoxy-D-ribose 5-phosphate <=> D-Glyceraldehyde 3-phosphate. 2-Deoxy-D-ribose 5-phosphate <=> D-Glyceraldehyde 3-phosphate + Acetaldehyde (R01066, EC 4.1.2.4). Catalysed by deoxyribose-phosphate aldolase: Dera (141529571).
  2-Deoxy-D-ribose 5-phosphate <=> Deoxyribose. 2-Deoxy-D-ribose 5-phosphate + ADP <=> Deoxyribose + ATP (R02750, EC 2.7.1.15). Catalysed by ribokinase: 141530701.
  P1,P4-Bis(5'-xanthosyl) tetraphosphate <=> XTP. P1,P4-Bis(5'-xanthosyl) tetraphosphate + H2O <=> XTP + Xanthosine 5'-phosphate (R02805, EC 3.6.1.17). Catalysed by bis(5'-nucleosidyl)-tetraphosphatase: Apf.
  XTP <=> Xanthosine 5'-phosphate. XTP + H2O <=> Xanthosine 5'-phosphate + Diphosphate (R02720, EC 3.6.1.66). Catalysed by XTP/dITP diphosphohydrolase: 141535628.
  Pantetheine <=> Pantetheine 4'-phosphate. ATP + Pantetheine <=> ADP + Pantetheine 4'-phosphate (R02971, EC 2.7.1.33). Catalysed by type II pantothenate kinase: Fbl.
  3-Mercaptolactate <=> Mercaptopyruvate. 3-Mercaptolactate + NAD+ <=> Mercaptopyruvate + NADH + H+ (R03104, EC 1.1.1.27). Catalysed by L-lactate dehydrogenase: 141528724, 141528883, 141528884.
  4-Trimethylammoniobutanal <=> 4-Trimethylammoniobutanoate. 4-Trimethylammoniobutanal + NAD+ + H2O <=> 4-Trimethylammoniobutanoate + NADH + H+ (R03283, EC 1.2.1.3). Catalysed by aldehyde dehydrogenase (NAD+): Aldh, 141535339, 141535340, 141535342; aldehyde dehydrogenase family 7 member A1: Aldh7a1.
  Pseudouridine <=> Pseudouridine 5'-phosphate. ATP + Pseudouridine <=> ADP + Pseudouridine 5'-phosphate (R03315, EC 2.7.1.83). Catalysed by pseudouridylate synthase / pseudouridine kinase: 141535122.
  Procollagen 5-hydroxy-L-lysine <=> 5-(D-Galactosyloxy)-L-lysine-procollagen. UDP-alpha-D-galactose + Procollagen 5-hydroxy-L-lysine <=> UDP + 5-(D-Galactosyloxy)-L-lysine-procollagen (R03380, EC 2.4.1.50). Catalysed by collagen beta-1,O-galactosyltransferase: 141529148.
  L-Hydroxylysine <=> 5-Phosphooxy-L-lysine. GTP + L-Hydroxylysine <=> GDP + 5-Phosphooxy-L-lysine (R03378, EC 2.7.1.81). Catalysed by hydroxylysine kinase: 141527175.
  1-(1-Alkenyl)-sn-glycero-3-phosphoethanolamine <=> sn-Glycero-3-phosphoethanolamine. 1-(1-Alkenyl)-sn-glycero-3-phosphoethanolamine + H2O <=> Aldehyde + sn-Glycero-3-phosphoethanolamine (R03415, EC 3.3.2.2). Catalysed by alkenylglycerophosphocholine hydrolase: 141533788.
  1D-myo-Inositol 3,4,5,6-tetrakisphosphate <=> 1D-myo-Inositol 1,3,4,5,6-pentakisphosphate. ATP + 1D-myo-Inositol 3,4,5,6-tetrakisphosphate <=> ADP + 1D-myo-Inositol 1,3,4,5,6-pentakisphosphate (R03479, EC 2.7.1.134). Catalysed by inositol-1,3,4-trisphosphate 5/6-kinase / inositol-tetrakisphosphate 1-kinase: 141528568.

The pathway described above: Metabolic pathways - Cotesia typhae
KEGG pathway ctyp01100
